Tropane, piperidine and pyridine alkaloid biosynthesis in Helicobacter pylori (strain SJM180)
Subsystem of Path2Models BMID000000141166, a genome-scale metabolic model of Helicobacter pylori (strain SJM180). It holds 4 reactions and 2 genes.
The model assigns no subsystems; reactions are grouped by the KEGG pathway of their KEGG reaction, so a group may be only a fragment of its pathway. Arrows are two-way because the pipeline did not curate directions.

reaction | equation | compartment | EC | gene rule | PMID
MNXR32168_i: L-Phenylalanine:2-oxoglutarate aminotransferase | 2-oxoglutarate + L-phenylalanine ⇌ keto-phenylpyruvate + L-glutamate | intracellular | 2.6.1.1, 2.6.1.24, 2.6.1.42, 2.6.1.5, 2.6.1.57, 2.6.1.58, 2.6.1.60, 2.6.1.7, 2.6.1.9 | HPSJM_03415 or MetaCyc_GH29_675_MONOMER | -
MNXR8072_i: L-phenylalanine:pyruvate aminotransferase | pyruvate + L-phenylalanine ⇌ keto-phenylpyruvate + L-alanine zwitterion | intracellular | 2.6.1.58 | HPSJM_03415 | -
MNXR317_i: (S)-2-Amino-6-oxohexanoate hydro-lyase (spontaneous) | H(+) + H2O + L-1-piperideine-6-carboxylate ⇌ allysine zwitterion | intracellular | 1.4.1.18 | - | -
MNXR7284_i: L-Lysine:NAD+ 6-oxidoreductase (deaminating) | H2O + L-lysinium(1+) + NAD(+) ⇌ H(+) + NADH(2-) + NH4(+) + allysine zwitterion | intracellular | 1.4.1.18 | - | -

Genes: HPSJM_03415, MetaCyc_GH29_675_MONOMER